EcuniculiEC1 (maureencarey/paradigm): Transport, extracellular
Organism: an organism or community that the file does not name
54 reactions and 7 genes.
The model file names no subsystems; reactions are grouped by the subsystem or pathway that their identifiers have in BiGG, VMH, KEGG or MetaCyc, so a group may be only a fragment of its pathway.

1. Ergosterol reversible transport
   Ergosterol [extracellular] → Ergosterol [cytoplasm]
   Genes: AEWD_030330-t26_1-p1

2. Zymosterol reversible transport
   Zymosterol [extracellular] → Zymosterol [cytoplasm]
   Genes: AEWD_030330-t26_1-p1

3. CAATPS
   ATP [cytoplasm] + 2 Calcium [cytoplasm] + H2O [cytoplasm] → ADP [cytoplasm] + 2 Calcium [extracellular] + H+ [extracellular] + Phosphate [cytoplasm]
   Genes: AEWD_071500-t26_1-p1

4. Aminophospholipid translocase (pe1801829Z12Z), extracellular
   ATP [cytoplasm] + H2O [cytoplasm] + Phosphatidylethanolamine (18:0/18:2(9Z,12Z)) [cytoplasm] → ADP [cytoplasm] + H+ [cytoplasm] + Phosphatidylethanolamine (18:0/18:2(9Z,12Z)) [extracellular] + Phosphate [cytoplasm]
   Genes: AEWD_060890-t26_1-p1 or AEWD_091480-t26_1-p1

5. Aminophospholipid translocase (pe18111Z1829Z12Z), extracellular
   ATP [cytoplasm] + H2O [cytoplasm] + Phosphatidylethanolamine (18:1(11Z)/18:2(9Z,12Z)) [cytoplasm] → ADP [cytoplasm] + H+ [cytoplasm] + Phosphatidylethanolamine (18:1(11Z)/18:2(9Z,12Z)) [extracellular] + Phosphate [cytoplasm]
   Genes: AEWD_060890-t26_1-p1 or AEWD_091480-t26_1-p1

6. Aminophospholipid translocase (pe18111Z1835Z9Z12Z), extracellular
   ATP [cytoplasm] + H2O [cytoplasm] + Phosphatidylethanolamine (18:1(11Z)/18:3(5Z,9Z,12Z)) [cytoplasm] → ADP [cytoplasm] + H+ [cytoplasm] + Phosphatidylethanolamine (18:1(11Z)/18:3(5Z,9Z,12Z)) [extracellular] + Phosphate [cytoplasm]
   Genes: AEWD_060890-t26_1-p1 or AEWD_091480-t26_1-p1

7. Aminophospholipid translocase (pe1819Z1819Z), extracellular
   ATP [cytoplasm] + H2O [cytoplasm] + Phosphatidylethanolamine (18:1(9Z)/18:1(9Z)) [cytoplasm] → ADP [cytoplasm] + H+ [cytoplasm] + Phosphatidylethanolamine (18:1(9Z)/18:1(9Z)) [extracellular] + Phosphate [cytoplasm]
   Genes: AEWD_060890-t26_1-p1 or AEWD_091480-t26_1-p1

8. Aminophospholipid translocase (pe1819Z1845Z9Z12Z15Z), extracellular
   ATP [cytoplasm] + H2O [cytoplasm] + Phosphatidylethanolamine (18:1(9Z)/18:4(5Z,9Z,12Z,15Z)) [cytoplasm] → ADP [cytoplasm] + H+ [cytoplasm] + Phosphatidylethanolamine (18:1(9Z)/18:4(5Z,9Z,12Z,15Z)) [extracellular] + Phosphate [cytoplasm]
   Genes: AEWD_060890-t26_1-p1 or AEWD_091480-t26_1-p1

9. Aminophospholipid translocase (pgp18111Z160), extracellular
   ATP [cytoplasm] + H2O [cytoplasm] + Phosphatidylglycerophosphate (1-(11Z)-octadecenoyl,2-hexadecanoyl, 18:1(11Z)/16:0) [cytoplasm] → ADP [cytoplasm] + H+ [cytoplasm] + Phosphatidylglycerophosphate (1-(11Z)-octadecenoyl,2-hexadecanoyl, 18:1(11Z)/16:0) [extracellular] + Phosphate [cytoplasm]
   Genes: AEWD_060890-t26_1-p1 or AEWD_091480-t26_1-p1

10. Fecosterol reversible transport
   Fecosterol [extracellular] → Fecosterol [cytoplasm]
   Genes: AEWD_030330-t26_1-p1

11. Peptide transport in via proton symport
   H+ [extracellular] + Peptide [extracellular] → H+ [cytoplasm] + Peptide [cytoplasm]
   Genes: AEWD_111040-t26_1-p1

12. Aminophospholipid translocase (pail1819Z160), extracellular
   ATP [cytoplasm] + H2O [cytoplasm] + 1-Phosphatidyl-D-myo-inositol (1-(9Z)-octadecenoyl,2-hexadecanoyl, 18:1(9Z)/16:0) [cytoplasm] → ADP [cytoplasm] + H+ [cytoplasm] + 1-Phosphatidyl-D-myo-inositol (1-(9Z)-octadecenoyl,2-hexadecanoyl, 18:1(9Z)/16:0) [extracellular] + Phosphate [cytoplasm]
   Genes: AEWD_060890-t26_1-p1 or AEWD_091480-t26_1-p1

13. Aminophospholipid translocase (pe1801819Z), extracellular
   ATP [cytoplasm] + H2O [cytoplasm] + Phosphatidylethanolamine (18:0/18:1(9Z)) [cytoplasm] → ADP [cytoplasm] + H+ [cytoplasm] + Phosphatidylethanolamine (18:0/18:1(9Z)) [extracellular] + Phosphate [cytoplasm]
   Genes: AEWD_060890-t26_1-p1 or AEWD_091480-t26_1-p1

14. Aminophospholipid translocase (pe1819Z1829Z12Z), extracellular
   ATP [cytoplasm] + H2O [cytoplasm] + Phosphatidylethanolamine (18:1(9Z)/18:2(9Z,12Z)) [cytoplasm] → ADP [cytoplasm] + H+ [cytoplasm] + Phosphatidylethanolamine (18:1(9Z)/18:2(9Z,12Z)) [extracellular] + Phosphate [cytoplasm]
   Genes: AEWD_060890-t26_1-p1 or AEWD_091480-t26_1-p1

15. Aminophospholipid translocase (pg18111Z160), extracellular
   ATP [cytoplasm] + H2O [cytoplasm] + Phosphatidylglycerol (1-(11Z)-octadecenoyl,2-hexadecanoyl, 18:1(11Z)/16:0) [cytoplasm] → ADP [cytoplasm] + H+ [cytoplasm] + Phosphatidylglycerol (1-(11Z)-octadecenoyl,2-hexadecanoyl, 18:1(11Z)/16:0) [extracellular] + Phosphate [cytoplasm]
   Genes: AEWD_060890-t26_1-p1 or AEWD_091480-t26_1-p1

16. Aminophospholipid translocase (pg1819Z160), extracellular
   ATP [cytoplasm] + H2O [cytoplasm] + Phosphatidylglycerol (1-(9Z)-octadecenoyl,2-hexadecanoyl, 18:1(9Z)/16:0) [cytoplasm] → ADP [cytoplasm] + H+ [cytoplasm] + Phosphatidylglycerol (1-(9Z)-octadecenoyl,2-hexadecanoyl, 18:1(9Z)/16:0) [extracellular] + Phosphate [cytoplasm]
   Genes: AEWD_060890-t26_1-p1 or AEWD_091480-t26_1-p1

17. Aminophospholipid translocase (pgp1819Z160), extracellular
   ATP [cytoplasm] + H2O [cytoplasm] + Phosphatidylglycerophosphate (1-(9Z)-octadecenoyl,2-hexadecanoyl, 18:1(9Z)/16:0) [cytoplasm] → ADP [cytoplasm] + H+ [cytoplasm] + Phosphatidylglycerophosphate (1-(9Z)-octadecenoyl,2-hexadecanoyl, 18:1(9Z)/16:0) [extracellular] + Phosphate [cytoplasm]
   Genes: AEWD_060890-t26_1-p1 or AEWD_091480-t26_1-p1

18. Episterol reversible transport
   Episterol [extracellular] → Episterol [cytoplasm]
   Genes: AEWD_030330-t26_1-p1

19. Sodium proton antiporter  HNA is 11
   H+ [extracellular] + Sodium [cytoplasm] → H+ [cytoplasm] + Sodium [extracellular]
   Genes: AEWD_041470-t26_1-p1

20. Ferrous iron uptake (GTP-dependent), plasma membrane
   Fe2+ [extracellular] + GTP [cytoplasm] + H2O [cytoplasm] → Fe2+ [cytoplasm] + GDP [cytoplasm] + H+ [cytoplasm] + Phosphate [cytoplasm]
   Genes: AEWD_080160-t26_1-p1

21. Aminophospholipid translocase (pe1801835Z9Z12Z), extracellular
   ATP [cytoplasm] + H2O [cytoplasm] + Phosphatidylethanolamine (18:0/18:3(5Z,9Z,12Z)) [cytoplasm] → ADP [cytoplasm] + H+ [cytoplasm] + Phosphatidylethanolamine (18:0/18:3(5Z,9Z,12Z)) [extracellular] + Phosphate [cytoplasm]
   Genes: AEWD_060890-t26_1-p1 or AEWD_091480-t26_1-p1

22. Aminophospholipid translocase (pe1801845Z9Z12Z15Z), extracellular
   ATP [cytoplasm] + H2O [cytoplasm] + Phosphatidylethanolamine (18:0/18:4(5Z,9Z,12Z,15Z)) [cytoplasm] → ADP [cytoplasm] + H+ [cytoplasm] + Phosphatidylethanolamine (18:0/18:4(5Z,9Z,12Z,15Z)) [extracellular] + Phosphate [cytoplasm]
   Genes: AEWD_060890-t26_1-p1 or AEWD_091480-t26_1-p1

23. Aminophospholipid translocase (pe18111Z1819Z), extracellular
   ATP [cytoplasm] + H2O [cytoplasm] + Phosphatidylethanolamine (18:1(11Z)/18:1(9Z)) [cytoplasm] → ADP [cytoplasm] + H+ [cytoplasm] + Phosphatidylethanolamine (18:1(11Z)/18:1(9Z)) [extracellular] + Phosphate [cytoplasm]
   Genes: AEWD_060890-t26_1-p1 or AEWD_091480-t26_1-p1

24. Aminophospholipid translocase (pe18111Z1845Z9Z12Z15Z), extracellular
   ATP [cytoplasm] + H2O [cytoplasm] + Phosphatidylethanolamine (18:1(11Z)/18:4(5Z,9Z,12Z,15Z)) [cytoplasm] → ADP [cytoplasm] + H+ [cytoplasm] + Phosphatidylethanolamine (18:1(11Z)/18:4(5Z,9Z,12Z,15Z)) [extracellular] + Phosphate [cytoplasm]
   Genes: AEWD_060890-t26_1-p1 or AEWD_091480-t26_1-p1

25. Aminophospholipid translocase (pe1829Z12Z1835Z9Z12Z), extracellular
   ATP [cytoplasm] + H2O [cytoplasm] + Phosphatidylethanolamine (18:2(9Z,12Z)/18:3(5Z,9Z,12Z)) [cytoplasm] → ADP [cytoplasm] + H+ [cytoplasm] + Phosphatidylethanolamine (18:2(9Z,12Z)/18:3(5Z,9Z,12Z)) [extracellular] + Phosphate [cytoplasm]
   Genes: AEWD_060890-t26_1-p1 or AEWD_091480-t26_1-p1

26. Lanosterol reversible transport
   Lanosterol [extracellular] → Lanosterol [cytoplasm]
   Genes: AEWD_030330-t26_1-p1

27. Aminophospholipid translocase (pail18111Z160), extracellular
   ATP [cytoplasm] + H2O [cytoplasm] + 1-Phosphatidyl-D-myo-inositol (1-(11Z)-octadecenoyl,2-hexadecanoyl, 18:1(11Z)/16:0) [cytoplasm] → ADP [cytoplasm] + H+ [cytoplasm] + 1-Phosphatidyl-D-myo-inositol (1-(11Z)-octadecenoyl,2-hexadecanoyl, 18:1(11Z)/16:0) [extracellular] + Phosphate [cytoplasm]
   Genes: AEWD_060890-t26_1-p1 or AEWD_091480-t26_1-p1

28. Aminophospholipid translocase (pe1819Z1835Z9Z12Z), extracellular
   ATP [cytoplasm] + H2O [cytoplasm] + Phosphatidylethanolamine (18:1(9Z)/18:3(5Z,9Z,12Z)) [cytoplasm] → ADP [cytoplasm] + H+ [cytoplasm] + Phosphatidylethanolamine (18:1(9Z)/18:3(5Z,9Z,12Z)) [extracellular] + Phosphate [cytoplasm]
   Genes: AEWD_060890-t26_1-p1 or AEWD_091480-t26_1-p1

29. H2O transport via diffusion
   H2O [extracellular] → H2O [cytoplasm]

30. Aspartate transport via proton symport (2 H)
   L-Aspartate [extracellular] + 2 H+ [extracellular] → L-Aspartate [cytoplasm] + 2 H+ [cytoplasm]

31. L-asparate transport via proton symport (3 H)
   L-Aspartate [extracellular] + 3 H+ [extracellular] → L-Aspartate [cytoplasm] + 3 H+ [cytoplasm]

32. Heme Transport by ABCg2
   ATP [cytoplasm] + H2O [cytoplasm] + Protoheme C34H30FeN4O4 [cytoplasm] → ADP [cytoplasm] + H+ [cytoplasm] + Protoheme C34H30FeN4O4 [extracellular] + Phosphate [cytoplasm]

33. ATPase  cytosolic, EC 3.6.3.29, 3.6.3.7, 3.6.3.27, 3.6.3.50, 3.6.3.23, 3.6.3.12, 3.6.3.15, 3.6.4.4, 3.6.3.2, 3.6.3.18, 3.6.3.21, 3.6.3.36, 3.6.3.6, 3.6.4.12, 3.6.3.42, 3.6.3.17, 3.6.4.9, 3.6.4.3, 3.6.3.54, 3.6.3.35, 3.6.3.24, 3.6.4.8, 3.6.3.26, 3.6.4.10, 3.6.3.49, 3.6.1.15, 3.6.3.20, 3.6.3.25, 3.6.3.32, 3.6.3.43, 3.6.3.5, 3.6.3.30, 3.6.1.5, 3.6.3.22, 3.6.3.11, 3.6.3.46, 3.6.1.3, 3.6.3.41, 3.6.3.47, 3.6.1.8, 3.6.3.16, 3.6.3.53, 3.6.3.1, 3.6.4.5, 3.6.3.37, 3.6.3.34, 3.6.3.48, 3.6.3.44, 3.6.4.2, 3.6.3.4, 3.6.4.1, 3.6.3.28, 3.6.3.3, 3.6.3.51, 3.6.3.19, 3.6.4.13, 3.6.3.33, 3.6.3.39, 3.6.4.11, 3.6.3.14, 3.6.4.7, 3.6.3.9, 3.6.3.40, 3.6.4.6, 3.6.3.52, 3.6.3.10, 3.6.3.31, 3.6.3.8, 3.6.3.38
   ATP [cytoplasm] + H2O [cytoplasm] → ADP [cytoplasm] + H+ [extracellular] + Phosphate [cytoplasm]

34. Zinc (Zn2+)-Iron (Fe2+) Permease (Zip), Tcdb:2.A.55.2.3
   H+ [extracellular] + Zinc [extracellular] → H+ [cytoplasm] + Zinc [cytoplasm]

35. Ca ATPase
   ATP [cytoplasm] + Calcium [cytoplasm] + H2O [cytoplasm] → ADP [cytoplasm] + Calcium [extracellular] + H+ [extracellular] + Phosphate [cytoplasm]

36. Active transport
   ATP [cytoplasm] + H2O [cytoplasm] + Sulfate [cytoplasm] → ADP [cytoplasm] + H+ [cytoplasm] + Phosphate [cytoplasm] + Sulfate [extracellular]

37. ATP-binding Cassette (ABC) TCDB:3.A.1.208.15
   ATP [cytoplasm] + Reduced glutathione [cytoplasm] + H2O [cytoplasm] → ADP [cytoplasm] + Reduced glutathione [extracellular] + H+ [cytoplasm] + Phosphate [cytoplasm]

38. Transport of LeuLeuTrp, Extracellular
   H+ [extracellular] + Leucyl-Leucyl-Tryptophan [extracellular] → H+ [cytoplasm] + Leucyl-Leucyl-Tryptophan [cytoplasm]

39. Oxidized glutathione irreversible uniport
   Oxidized glutathione [extracellular] → Oxidized glutathione [cytoplasm]

40. Transport of Histidine by y+LAT1 or y+LAT2 with co-transporter of h in small intestine and kidney
   L-Arginine [cytoplasm] + H+ [extracellular] + L-Histidine [extracellular] → L-Arginine [extracellular] + H+ [cytoplasm] + L-Histidine [cytoplasm]

41. Transport of ArgSerSer, Extracellular
   Arginyl-Seryl-Serine [extracellular] + H+ [extracellular] → Arginyl-Seryl-Serine [cytoplasm] + H+ [cytoplasm]

42. Transport of IleArgIle, Extracellular
   H+ [extracellular] + Isoleucyl-Arginyl-Isoleucine [extracellular] → H+ [cytoplasm] + Isoleucyl-Arginyl-Isoleucine [cytoplasm]

43. Transport of ValSerArg, Extracellular
   H+ [extracellular] + Valyl-Seryl-Arginine [extracellular] → H+ [cytoplasm] + Valyl-Seryl-Arginine [cytoplasm]

44. Folate Transport via Anion Antiport
   Folate [extracellular] + H2O [cytoplasm] → Folate [cytoplasm] + H2O [extracellular]

45. Transport of ValLeuPhe, Extracellular
   H+ [extracellular] + Valyl-Leucyl-Phenylalanine [extracellular] → H+ [cytoplasm] + Valyl-Leucyl-Phenylalanine [cytoplasm]

46. Transport of CysLeuThr, Extracellular
   Cystyl-Leucyl-Threonine [extracellular] + H+ [extracellular] → Cystyl-Leucyl-Threonine [cytoplasm] + H+ [cytoplasm]

47. L-glutamate secretion via secretory vesicle (ATP driven), EC 3.6.3.21
   ATP [cytoplasm] + L-Glutamate [cytoplasm] + H2O [cytoplasm] → ADP [cytoplasm] + L-Glutamate [extracellular] + H+ [cytoplasm] + Phosphate [cytoplasm]

48. Citrate reversible transport via symport
   Citrate [extracellular] + H+ [extracellular] ⇌ Citrate [cytoplasm] + H+ [cytoplasm]

49. Transport of GlntyrLeu, Extracellular
   Glutaminyl-Tyrosyl-Leucine [extracellular] + H+ [extracellular] → Glutaminyl-Tyrosyl-Leucine [cytoplasm] + H+ [cytoplasm]

50. Transport of AsntyrThr, Extracellular
   Asparaginyl-Tyrosyl-Threonine [extracellular] + H+ [extracellular] → Asparaginyl-Tyrosyl-Threonine [cytoplasm] + H+ [cytoplasm]

51. ADPribose transport
   ADPribose [extracellular] → ADPribose [cytoplasm]

52. Hydrogen peroxide transport via diffusion
   Hydrogen peroxide [extracellular] ⇌ Hydrogen peroxide [cytoplasm]

53. Transport of L-Histidine by y+LAT1 or y+LAT2 transporters in small intestine and kidney
   L-Arginine [cytoplasm] + L-Histidine [extracellular] + Sodium [extracellular] → L-Arginine [extracellular] + L-Histidine [cytoplasm] + Sodium [cytoplasm]

54. Octanoate transport via diffusion
   Octanoate (n-C8:0) [extracellular] ⇌ Octanoate (n-C8:0) [cytoplasm]

Genes: AEWD_030330-t26_1-p1, AEWD_071500-t26_1-p1, AEWD_060890-t26_1-p1, AEWD_091480-t26_1-p1, AEWD_111040-t26_1-p1, AEWD_041470-t26_1-p1, AEWD_080160-t26_1-p1